E. coli iJR904 (bioasp/meneco-pp): Exchange/demand reaction
Organism: an organism or community that the file does not name
104 reactions.
The model file names no subsystems; reactions are grouped by the subsystem or pathway that their identifiers have in BiGG, VMH, KEGG or MetaCyc, so a group may be only a fragment of its pathway.

Boundary reactions, cytosol, leaves the system: S-Adenosyl-4-methylthio-2-oxobutanoate.

Boundary reactions, extraorganism, both ways: 2-Dehydro-3-deoxy-D-gluconate; 4-Hydroxyphenylacetaldehyde; Acetate; Acetoacetate; Acetaldehyde; N-Acetyl-D-galactosamine; N-Acetyl-D-glucosamine; Adenine; Adenosine; Adenosylcobalamin; AMP C10H12N5O7P; Arbutin C12H16O7; Butanesulfonate; Calcium; Cobinamide; Cob(I)alamin; Cys Gly C5H10N2O3S; N,N'-diacetylchitobiose; Citrate; Chloride; CMP C9H12N3O8P; CO2; Co2+; L-Carnitine; Cytosine; Copper; Cyanate; Cytidine; Deoxycytidine; Deoxyinosine; Dimethyl sulfide; Dimethyl sulfoxide; Dopamine; DTMP C10H13N2O8P; Ethanol; Formaldehyde; Fe2+; Ferrichrome; Formate; D-Fructuronate; Fumarate; D-Glucose 6-phosphate; D-Galactose; Galactitol; Gamma-butyrobetaine; D-Gluconate; D-Glucuronate; Guanosine; Reduced glutathione; Guanine; H+; Hydrogen; Hydrogen peroxide; Hydrogen sulfide; Mercury charged 2 Hg; Hypoxanthine; Indole; Myo-Inositol; Inosine; Potassium; Lactose C12H22O11; Maltose C12H22O11; Maltotriose C18H32O16; D-Mannose; D-Mannose 6-phosphate; Melibiose C12H22O11; Methanol; Manganese; Molybdate; Methanesulfonate; Nicotinate; Ammonium; Nitric oxide; Nitrate; O2; Octadecanoate (n-C18:0); Octadecenoate (n-C18:1); Ornithine; Orotate C5H3N2O4; Propionate (n-C3:0); Propanal; Phosphonate; Putrescine; Pyridoxamine; Pyridoxal; Pyridoxine; L-Rhamnose; Sulfite; Sulfate; Succinate; Sucrose C12H22O11; Sulfoacetate; Taurine C2H7NO3S; Thiamin; Thymine C5H6N2O2; Thymidine C10H14N2O5; Trimethylamine; Trehalose; Thiosulfate; Tyramine; Xanthine; Xanthosine; Zinc.